De Novo Triacylglycerol Biosynthesis TG(20:1(11Z)/16:0/22:1(13Z)) (SMP0022600, PW023475)

Organism: Homo sapiens
Category: Metabolite Pathway / Metabolic

Description:
A triglyceride (TG, triacylglycerol, TAG, or triacylglyceride) is an ester derived from glycerol and three fatty acids. Triglycerides are the main constituents of body fat in humans and other animals, as well as vegetable fat. They are also present in the blood to enable the bidirectional transference of adipose fat and blood glucose from the liver, and are a major component of human skin oils. (Wikipedia) De novo biosynthesis of triglycerides is also known as the phosphatidic acid pathway, and it is mainly associated with the liver and adipose tissue. All membrane-localized enzymes are coloured dark green in the image. First, dihydroxyacetone phosphate (or glycerone phosphate) from glycolysis is used by the cytosolic enzyme glycerol-3-phosphate dehydrogenase [NAD(+)] to synthesize sn-glycerol 3-phosphate. Second, the mitochondrial outer membrane enzyme glycerol-3-phosphate acyltransferase esterifies an acyl-group to the sn-1 position of sn-glycerol 3-phosphate to form 1-acyl-sn-glycerol 3-phosphate (lysophosphatidic acid or LPA). The next three steps are localized to the endoplasmic reticulum membrane. The enzyme 1-acyl-sn-glycerol-3-phosphate acyltransferase converts LPA into phosphatidic acid (1,2-diacyl-sn-glycerol 3-phosphate) by esterifying an acyl-group to the sn-2 position of the glycerol backbone. Next, magnesium-dependent phosphatidate phosphatase catalyzes the conversion of phosphatidic acid into diacylglycerol. Last, the enzyme diacylglycerol O-acyltransferase synthesizes triacylglycerol from diacylglycerol and a fatty acyl-CoA.

Proteins:
Glycerol-3-phosphate acyltransferase 1, mitochondrial (GPAM, Q9HCL2); Glycerol-3-phosphate dehydrogenase [NAD(+)], cytoplasmic (GPD1, P21695); 1-acyl-sn-glycerol-3-phosphate acyltransferase alpha (AGPAT1, Q99943); Diacylglycerol O-acyltransferase 1 (DGAT1, O75907); Phosphatidate phosphatase LPIN1 (LPIN1, Q14693)

Metabolites:
Coenzyme A; DG(20:1(11Z)/16:0/0:0); Dihydroxyacetone phosphate; Erucoyl-CoA; Glycerol 3-phosphate; Gondoyl-CoA; Hydrogen Ion; LPA(20:1(11Z)/0:0); NAD; NADH; PA(20:1(11Z)/16:0); Palmityl-CoA; Phosphate; TG(20:1(11Z)/16:0/22:1(13Z)); Water

Steps:
1. NADH + Dihydroxyacetone phosphate + Hydrogen Ion => NAD + Glycerol 3-phosphate; enzyme: Glycerol-3-phosphate dehydrogenase [NAD(+)], cytoplasmic (GPD1)
2. Gondoyl-CoA + Glycerol 3-phosphate => Coenzyme A + LPA(20:1(11Z)/0:0); enzyme: Glycerol-3-phosphate acyltransferase 1, mitochondrial (GPAM)
3. LPA(20:1(11Z)/0:0) + Palmityl-CoA => Coenzyme A + PA(20:1(11Z)/16:0); enzyme: 1-acyl-sn-glycerol-3-phosphate acyltransferase alpha (AGPAT1)
4. Water + PA(20:1(11Z)/16:0) => DG(20:1(11Z)/16:0/0:0) + Phosphate; enzyme: Phosphatidate phosphatase LPIN1 (LPIN1)
5. DG(20:1(11Z)/16:0/0:0) + Erucoyl-CoA => Coenzyme A + TG(20:1(11Z)/16:0/22:1(13Z)); enzyme: Diacylglycerol O-acyltransferase 1 (DGAT1)

Linked pathways:
Glycolysis via Dihydroxyacetone phosphate

References:
PMID 18238778, PMID 21873652, PMID 16214399, PMID 8944226, PMID 24549054, PMID 7772607, PMID 14702039, PMID 17974005